AGORA2 Streptococcus agalactiae CCUG 49072: Fatty acid oxidation
Organism: Streptococcus agalactiae CCUG 49072
11 reactions and 11 genes.

reaction | equation | compartment | EC | gene rule | PMID
ACACT2r: acetyl-CoA C-acyltransferase (butanoyl-CoA) (r) | Acetyl-CoA + Butanoyl-CoA <-> 3-Oxohexanoyl-CoA + Coenzyme A | cytosol | 2.3.1.16 | SAG0077_RS120230 or (SAG0077_RS120230 or WP_000796105.1) | -
ACACT3r: acetyl-CoA C-acyltransferase (hexanoyl-CoA) (r) | Acetyl-CoA + Hexanoyl-CoA (n-C6:0CoA) <-> 3-Oxooctanoyl-CoA + Coenzyme A | cytosol | 2.3.1.16 | SAG0077_RS120230 | -
ACACT4r: acetyl-CoA C-acyltransferase (octanoyl-CoA) (r) | Acetyl-CoA + Octanoyl-CoA (n-C8:0CoA) <-> 3-Oxodecanoyl-CoA + Coenzyme A | cytosol | 2.3.1.16 | SAG0077_RS120230 | -
ACACT5r: acetyl-CoA C-acyltransferase (decanoyl-CoA) (r) | Acetyl-CoA + Decanoyl-CoA (n-C10:0CoA) <-> 3-Oxododecanoyl-CoA + Coenzyme A | cytosol | 2.3.1.16 | SAG0077_RS120230 | -
ACACT6r: acetyl-CoA C-acyltransferase (dodecanoyl-CoA) (r) | Acetyl-CoA + Dodecanoyl-CoA (n-C12:0CoA) <-> 3-Oxotetradecanoyl-CoA + Coenzyme A | cytosol | 2.3.1.16 | SAG0077_RS120230 | -
ACACT7r: acetyl-CoA C-acyltransferase (tetradecanoyl-CoA) (r) | Acetyl-CoA + Tetradecanoyl-CoA (n-C14:0CoA) <-> 3-oxopalmitoyl-CoA(4-) + Coenzyme A | cytosol | 2.3.1.16 | SAG0077_RS120230 | -
ACOATA: Acetyl Coenzyme A Acp Transacylase | acyl carrier protein + Acetyl-CoA <-> Acetyl-ACP + Coenzyme A | cytosol | 2.3.1.38 | (SAG0077_RS116020 or SAG0077_RS113375) and SAG0077_RS116045 | -
HACLCOAOR: (3S)-3-Hydroxyacyl-CoA:NAD+ oxidoreductase | (S)-3-Hydroxyacyl-CoA + Nicotinamide adenine dinucleotide <-> 3-Oxoacyl-CoA + proton + Nicotinamide adenine dinucleotide - reduced | cytosol | - | SAG0077_RS117290 | -
HBCOAOR: (S)-3-Hydroxybutanoyl-CoA:NADP+ oxidoreductase | 3-Hydroxybutanoyl-CoA + Nicotinamide adenine dinucleotide phosphate <-> Acetoacetyl-CoA + 2 proton + Nicotinamide adenine dinucleotide phosphate - reduced | cytosol | - | WP_000153115.1 or SAG0077_RS117290 | -
MCOATA: Malonyl Coenzyme A-Acp Transacylase | acyl carrier protein + Malonyl-CoA <-> Coenzyme A + Malonyl-[acyl-carrier protein] | cytosol | 2.3.1.85 | SAG0077_RS116030 or fabD [WP_001044779.1] | -
PCOAAT: Palmitoyl-CoA:retinol O-acyltransferase | O2 + Palmitoyl-CoA (n-C16:0CoA) + All-trans-Retinol -> Retinyl Palmitate + Coenzyme A + Water | cytosol | - | SAG0077_RS114455 or WP_032455382.1 | -